Tetracycline biosynthesis in Streptomyces bingchenggensis (strain BCW-1)
Subsystem of Path2Models BMID000000140313, a genome-scale metabolic model of Streptomyces bingchenggensis (strain BCW-1). It holds 1 reaction and 6 genes.
The model assigns no subsystems; reactions are grouped by the KEGG pathway of their KEGG reaction, so a group may be only a fragment of its pathway. Arrows are two-way because the pipeline did not curate directions.

- H(+) + malonyl-CoA(5-) + ADP + phosphate <-> acetyl-CoA(4-) + ATP + bicarbonate in the intracellular. Acetyl-CoA:carbon-dioxide ligase (ADP-forming) (EC 6.4.1.2), encoded by SBI_02769 or SBI_02770 or SBI_08290 or SBI_04611 or SBI_06761 or SBI_06921. KEGG R00742.

Genes: SBI_02769, SBI_02770, SBI_08290, SBI_04611, SBI_06761, SBI_06921